One subsystem of Model Exported from COBRA Toolbox (emilpaulitz/PCM), a genome-scale metabolic model of Arabidopsis thaliana: 3 reactions and 4 genes.

1. (spontaneous)
   L-glutamic ⇌ H2O, water + H+, proton + (S)-1-pyrroline-5-carboxylate  (chloroplast)

2. L-arginine amidinohydrolase, EC 3.5.3.1
   H2O, water + L-Arginine ⇌ L-Ornithine + Urea  (chloroplast)
   Genes: ARGAH2 [At4g08870]
   Note: Imported from aragem model, gpr from Uniprot

3. L-ornithine:2-oxo-acid aminotransferase, EC 2.6.1.13
   alpha-Ketoglutarate, 2-Oxoglutarate + L-Ornithine + H+, proton ⇌ Glutamate + L-glutamic  (chloroplast)
   Genes: GRMZM2G119583_T02.CDS or GRMZM2G119583_T01.CDS or GRMZM2G005973_T01.CDS
   Note: Evidence and GPR from Uniprot or BRENDA

Subsystem: MetaCyc:L-Ndelta-acetylornithine biosynthesis